Methane metabolism - Bifidobacterium catenulatum subsp. puerorum PV20-2
KEGG pathway bka00680
Organism: Bifidobacterium catenulatum subsp. puerorum PV20-2 (Prokaryotes > Bacteria > Actinomycetota > Bifidobacterium)
Derived from the reference map by orthology, which does not show that the pathway is active here.
Only part of this genome's gene assignments is listed here.
Class: Metabolism > Energy metabolism

Methane is metabolized principally by methanotrophs and methanogens in the global carbon cycle. Methanotrophs consume methane as the only source of carbon, while methanogens produce methane as a metabolic byproduct. Methylotrophs, which are microorganisms that can obtain energy for growth by oxidizing one-carbon compounds, such as methanol and methane, are situated between methanotrophs and methanogens. Methanogens can obtain energy for growth by converting a limited number of substrates to methane under anaerobic conditions. Three types of methanogenic pathways are known: CO2 to methane, methanol to methane, and acetate to methane. Methanogens use 2-mercaptoethanesulfonate (CoM; coenzyme M) as the terminal methyl carrier in methanogenesis and have four enzymes for CoM biosynthesis. Coenzyme B-Coenzyme M heterodisulfide reductase (Hdr), requiring for the final reaction steps of methanogenic pathway, is divided into two types: cytoplasmic HdrABC in most methanogens and membrane-bound HdrED in Methanosarcina species. In methanotrophs and methyltrophs methane is oxidized to form formaldehyde, which is at the diverging point for further oxidation to CO2 for energy source and assimilation for biosynthesis. There are three pathways that convert formaldehyde to C2 or C3 compounds: serine pathway, ribulose monophosphate pathway, and xylulose monophosphate pathway. The first two pathways are found in prokaryotes and the third is found in yeast. As a special case of methylotrophs, various amines can be used as carbon sources in trimethylamine metabolism.

## Reactions
  2-Phospho-D-glycerate <=> Phosphoenolpyruvate. 2-Phospho-D-glycerate <=> Phosphoenolpyruvate + H2O (R00658, EC 4.2.1.11). Catalysed by enolase 1/2/3: eno (AH68_03865).
  Phosphoenolpyruvate => Oxaloacetate. Orthophosphate + Oxaloacetate <=> H2O + Phosphoenolpyruvate + CO2 (R00345, EC 4.1.1.31). Catalysed by phosphoenolpyruvate carboxylase: AH68_00100.
  Acetate <=> Acetyl phosphate. ATP + Acetate <=> ADP + Acetyl phosphate (R00315, EC 2.7.2.1). Catalysed by acetate kinase: AH68_04165.
